Lactobacillus plantarum strain TL2766 (Tjmoutinho/Lactobacillus): Glycerolipid metabolism
Organism: Lactiplantibacillus plantarum
3 reactions and 9 genes.
The model file names no subsystems; reactions are grouped by the subsystem or pathway that their identifiers have in BiGG, VMH, KEGG or MetaCyc, so a group may be only a fragment of its pathway.

- ATP + Glycerol <-> ADP + H+ + Glycerol-3-phosphate in the cytosol. ATP:glycerol 3-phosphotransferase (EC 2.7.1.30), encoded by 1590_._270_._peg_._1123 or 1590_._270_._peg_._2054.
- NAD + Glycerol <-> NADH + H+ + D-Glyceraldehyde in the cytosol. Glycerol:NAD+ oxidoreductase (EC 1.1.1.-, 1.1.1.1, 1.1.1.21), encoded by 1590_._270_._peg_._1129 or 1590_._270_._peg_._2299 or 1590_._270_._peg_._2939 or 1590_._270_._peg_._3129 or 1590_._270_._peg_._781.
- NAD + 1,3-Propanediol <-> NADH + H+ + 3-Hydroxypropanal in the cytosol. propane-1,3-diol:NAD+ 1-oxidoreductase (EC 1.1.1.202), encoded by (1590_._270_._peg_._3199 or 1590_._270_._peg_._3200) or (1590_._270_._peg_._3199 or 1590_._270_._peg_._3200).